Pathway: Dioxin degradation - Thermus thermophilus HB8
KEGG pathway ttj00621
Organism: Thermus thermophilus HB8 (Prokaryotes > Bacteria > Deinococcota > Thermus)
Derived from the reference map by orthology, which does not show that the pathway is active here.
Class: Metabolism > Xenobiotics biodegradation and metabolism

## Reactions
* 2-Hydroxy-2,4-pentadienoate => 4-Hydroxy-2-oxopentanoate. 2-Hydroxy-2,4-pentadienoate + H2O <=> 4-Hydroxy-2-oxopentanoate (R02601, EC 4.2.1.80). Catalysed by 2-keto-4-pentenoate hydratase: TTHB239.
* 4-Hydroxy-2-oxopentanoate => Pyruvate + Acetaldehyde. Acetaldehyde + Pyruvate <=> 4-Hydroxy-2-oxopentanoate (R00750, EC 4.1.3.39). Catalysed by 4-hydroxy 2-oxovalerate aldolase: TTHB246.
* Acetaldehyde => Acetyl-CoA. Acetaldehyde + CoA + NAD+ <=> Acetyl-CoA + NADH + H+ (R00228, EC 1.2.1.10). Catalysed by acetaldehyde dehydrogenase: TTHB247.
* 2-Hydroxymuconate <=> gamma-Oxalocrotonate (R03966, EC 5.3.2.6). Catalysed by 4-oxalocrotonate tautomerase: TTHB242.
